Anaplerotic Reactions in Prevotella veroralis DSM 19559 JCM 6290
Subsystem of EMBL GEMs Prevotella veroralis DSM 19559 JCM 6290, a genome-scale metabolic model of Prevotella veroralis DSM 19559 JCM 6290. It holds 4 reactions and 3 genes.
The model file names no subsystems; reactions are grouped by the subsystem or pathway that their identifiers have in BiGG, VMH, KEGG or MetaCyc, so a group may be only a fragment of its pathway.

- L-Malate + NADP+ -> CO2 + NADPH + Pyruvate in the cytosol. Malic enzyme (NADP) (EC 1.1.1.40), encoded by WP_018909757.1.
- H2O + Diphosphate -> H+ + 2 Phosphate in the cytosol. Inorganic diphosphatase (EC 3.6.1.1), encoded by WP_018910567.1.
- H2O + Inorganic triphosphate -> H+ + Phosphate + Diphosphate in the cytosol. Inorganic triphosphatase (EC 3.6.1.25), encoded by WP_018910567.1.
- ATP + Oxaloacetate -> ADP + CO2 + Phosphoenolpyruvate in the cytosol. Phosphoenolpyruvate carboxykinase (EC 4.1.1.49), encoded by WP_018910915.1.